One subsystem of reduced_model_ZeLa_P4_Bio144 (LewisLabUCSD/iCHO3K), a genome-scale metabolic model of an organism or community that the file does not name: 3 reactions and 1 gene.

1. Lipoprotein Lipase
   hdl (high-density lipoprotein) -> 20 chsterol c + 160 cholesterol ester + hdl-remnant (high-density lipoprotein)  (extracellular space)
   Genes: Lpl

2. Lipoprotein Lipase
   ldl (low-density lipoprotein) -> 680 chsterol c + 1515 cholesterol ester + ldl-remnant (low-density lipoprotein)  (extracellular space)
   Genes: Lpl

3. Protein Degradation
   43 h2o + 43 atp c10h12n5o13p3 + mitoapo-acp -> 3 l-alanine + 3 glycine + l-asparagine + 13 l-aspartate(1-) + 9 l-glutamate(1-) + l-argininium(1+) + 5 l-proline + 43 adp c10h12n5o10p2 + 43 phosphate + 3 l-glutamine + 3 l-serine + l-threonine + l-cysteine + 5 l-methionine + 3 l-phenylalanine + 4 l-tyrosine + 8 l-isoleucine + 10 l-leucine + 7 l-lysinium(1+) + 6 l-valine + l-histidine  (mitochondrion)

Subsystem: PROTEIN DEGRADATION